One subsystem of 487521.10 (emmamglass/ProbioticsAndWomensHealth), a genome-scale metabolic model of Mycobacterium intracellulare ATCC 13950: 5 reactions and 9 genes.
The model file names no subsystems; reactions are grouped by the subsystem or pathway that their identifiers have in BiGG, VMH, KEGG or MetaCyc, so a group may be only a fragment of its pathway.
The model names genes by KEGG entries, such as mit:OCO_09440. These are probably homologs, not this organism's own genes.

- Itaconate + ATP + CoA ⇌ Itaconyl-CoA + ADP + Phosphate in the cytosol. Itaconate--CoA ligase (ADP-forming) (EC 6.2.1.5), encoded by mit:OCO_09440 or mit:OCO_09430.
- Succinyl-CoA + Itaconate ⇌ Succinate + Itaconyl-CoA in the cytosol. Succinyl-CoA:citramalate CoA-transferase (EC 2.8.3.20, 2.8.3.7), encoded by aef:GEV26_09330 or mit:OCO_14320 or mye:AB431_21780.
- S-Citramalate + Succinyl-CoA ⇌ L-Citramalyl-CoA + Succinate in the cytosol. Succinyl-CoA:citramalate CoA-transferase (EC 2.8.3.7), encoded by aef:GEV26_09330 or mit:OCO_14320 or rca:Rcas_0910 or mye:AB431_21780 or rrs:RoseRS_4175.
- L-Citramalyl-CoA ⇌ H2O + Itaconyl-CoA in the cytosol. (3S)-Citramalyl-Coa Hydro-Lyase (Itaconyl-Coa-Forming) (EC 4.2.1.56), encoded by moy:CVS54_01932.
- L-Citramalyl-CoA ⇌ Pyruvate + Acetyl-CoA in the cytosol. (3S)-Citramalyl-Coa Pyruvate-Lyase (Acetyl-Coa-Forming) (EC 4.1.3.24, 4.1.3.25), encoded by bho:D560_1018.

Subsystem: C5-Branched dibasic acid metabolism